# Cardiolipin Biosynthesis CL(i-12:0/a-25:0/a-15:0/i-18:0)[rac] (SMP0371700)

Organism: Homo sapiens
Category: Metabolite Pathway / Metabolic

## Description
Cardiolipin (CL) is an important component of the inner mitochondrial membrane where it constitutes about 20% of the total lipid composition. It is essential for the optimal function of numerous enzymes that are involved in mitochondrial energy metabolism (Wikipedia). Cardiolipin biosynthesis occurs mainly in the mitochondria, but there also exists an alternative synthesis route for CDP-diacylglycerol that takes place in the endoplasmic reticulum. This second route may supplement this pathway. All membrane-localized enzymes are coloured dark green in the image. First, dihydroxyacetone phosphate (or glycerone phosphate) from glycolysis is used by the cytosolic enzyme glycerol-3-phosphate dehydrogenase [NAD(+)] to synthesize sn-glycerol 3-phosphate. Second, the mitochondrial outer membrane enzyme glycerol-3-phosphate acyltransferase esterifies an acyl-group to the sn-1 position of sn-glycerol 3-phosphate to form 1-acyl-sn-glycerol 3-phosphate (lysophosphatidic acid or LPA). Third, the enzyme 1-acyl-sn-glycerol-3-phosphate acyltransferase converts LPA into phosphatidic acid (PA or 1,2-diacyl-sn-glycerol 3-phosphate) by esterifying an acyl-group to the sn-2 position of the glycerol backbone. PA is then transferred to the inner mitochondrial membrane to continue cardiolipin synthesis. Fourth, magnesium-dependent phosphatidate cytidylyltransferase catalyzes the conversion of PA into CDP-diacylglycerol. Fifth, CDP-diacylglycerol--glycerol-3-phosphate 3-phosphatidyltransferase synthesizes phosphatidylglycerophosphate (PGP). Sixth, phosphatidylglycerophosphatase and protein-tyrosine phosphatase dephosphorylates PGP to form phosphatidylglycerol (PG). Last, cardiolipin synthase catalyzes the synthesis of cardiolipin by transferring a phosphatidyl group from a second CDP-diacylglycerol to PG. It requires a divalent metal cation cofactor.

## Reactions among these elements
1. Dihydroxyacetone phosphate + NADH => Glycerol 3-phosphate + NAD; enzyme: Glycerol-3-phosphate dehydrogenase [NAD(+)], cytoplasmic (GPD1)
2. Isododecanoyl-CoA + Glycerol 3-phosphate => Coenzyme A + LysoPA(i-12:0/0:0); enzyme: Glycerol-3-phosphate acyltransferase (GPAM)
3. LysoPA(i-12:0/0:0) + Anteisopentacosanoyl-CoA => PA(i-12:0/a-25:0) + Coenzyme A; enzyme: 1-Acyl-sn-glycerol-3-phosphate acyltransferase epsilon (AGPAT5)
4. Cytidine triphosphate + PA(i-12:0/a-25:0) => Pyrophosphate + CDP-DG(i-12:0/a-25:0); enzyme: Phosphatidate cytidylyltransferase 2 (CDS2)
5. CDP-DG(i-12:0/a-25:0) + Glycerol 3-phosphate => PGP(i-12:0/a-25:0) + Cytidine monophosphate; enzyme: CDP-diacylglycerol--glycerol-3-phosphate 3-phosphatidyltransferase, mitochondrial (PGS1)

## Proteins
Glycerol-3-phosphate dehydrogenase [NAD(+)], cytoplasmic (GPD1, P21695); 1-Acyl-sn-glycerol-3-phosphate acyltransferase epsilon (AGPAT5, Q9NUQ2); Phosphatidate cytidylyltransferase 2 (CDS2, O95674); CDP-diacylglycerol--glycerol-3-phosphate 3-phosphatidyltransferase, mitochondrial (PGS1, Q32NB8); Phosphatidylglycerophosphatase and protein-tyrosine phosphatase 1 (PTPMT1, Q8WUK0); Cardiolipin synthase (CRLS1, Q9UJA2); Glycerol-3-phosphate acyltransferase

## Genes in the diagram
GPAM

## Metabolites
Anteisopentacosanoyl-CoA; CDP-DG(a-15:0/i-18:0); CDP-DG(i-12:0/a-25:0); Coenzyme A; Cytidine monophosphate; Cytidine triphosphate; Dihydroxyacetone phosphate; Glycerol 3-phosphate; Hydrogen Ion; Isododecanoyl-CoA; LysoPA(i-12:0/0:0); NAD; NADH; PA(i-12:0/a-25:0); PG(16:0/16:0); PGP(i-12:0/a-25:0); Phosphate; Pyrophosphate; Water

## References
PMID 16678169, PMID 21173190, PMID 22409430, PMID 18238778, PMID 24549054, PMID 7772607, PMID 14702039, PMID 17974005